Genome-scale metabolic model of Lipomyces starkeyi (LabFisUFV/lista-GEM): Tyrosine metabolism
Organism: an organism or community that the file does not name
33 reactions and 17 genes.

reaction | equation | compartment | EC | gene rule | PMID
mitochondrial alcohol dehydrogenase | acetaldehyde + H+ + NADH → ethanol + NAD | mitochondrion | 1.1.1.1 | ODQ68773.1 or ODQ69736.1 or ODQ69736.1 | -
aldehyde dehydrogenase (2-methylbutanol, NAD) | 2-methylbutanal + H+ + NADH → 2-methylbutanol + NAD | cytoplasm | 1.1.1.-, 1.1.1.1, 1.1.1.284 | ODQ68773.1 or ODQ69736.1 or ODQ69736.1 or ODQ73546.1 | -
aldehyde dehydrogenase (2-methylbutanol, NAD) | 2-methylbutanal + H+ + NADH → 2-methylbutanol + NAD | mitochondrion | 1.1.1.1 | ODQ68773.1 or ODQ69736.1 or ODQ69736.1 | -
aldehyde dehydrogenase (2-phenylethanol, NAD) | H+ + NADH + phenylacetaldehyde → 2-phenylethanol + NAD | cytoplasm | 1.1.1.-, 1.1.1.1, 1.1.1.284 | ODQ68773.1 or ODQ69736.1 or ODQ69736.1 or ODQ73546.1 | -
aldehyde dehydrogenase (2-phenylethanol, NAD) | H+ + NADH + phenylacetaldehyde → 2-phenylethanol + NAD | mitochondrion | 1.1.1.1 | ODQ68773.1 or ODQ69736.1 or ODQ69736.1 | -
aldehyde dehydrogenase (3-aminopropanal, NAD) | 3-aminopropanal + H2O + NAD → beta-alanine + 2 H+ + NADH | cytoplasm | 1.2.1.3 | ODQ69510.1 or ODQ70419.1 or ODQ72007.1 or ODQ73381.1 or ODQ75322.1 or ODQ69191.1 or ODQ69510.1 or ODQ70419.1 or ODQ72007.1 or ODQ73381.1 or ODQ75322.1 or ODQ70788.1 or ODQ69191.1 or ODQ69510.1 or ODQ70419.1 or ODQ72007.1 or ODQ73381.1 or ODQ75322.1 | -
aldehyde dehydrogenase (isoamyl alcohol, NAD) | 3-methylbutanal + H+ + NADH → isoamylol + NAD | cytoplasm | 1.1.1.-, 1.1.1.1, 1.1.1.284 | ODQ68773.1 or ODQ69736.1 or ODQ69736.1 or ODQ73546.1 | -
aldehyde dehydrogenase (isoamyl alcohol, NAD) | 3-methylbutanal + H+ + NADH → isoamylol + NAD | mitochondrion | 1.1.1.1 | ODQ68773.1 or ODQ69736.1 or ODQ69736.1 | -
aldehyde dehydrogenase (isobutyl alcohol, NAD) | H+ + isobutyraldehyde + NADH → isobutanol + NAD | cytoplasm | 1.1.1.-, 1.1.1.1, 1.1.1.284 | ODQ68773.1 or ODQ69736.1 or ODQ69736.1 or ODQ73546.1 | -
aldehyde dehydrogenase (isobutyl alcohol, NAD) | H+ + isobutyraldehyde + NADH → isobutanol + NAD | mitochondrion | 1.1.1.1 | ODQ68773.1 or ODQ69736.1 or ODQ69736.1 | -
aldehyde dehydrogenase (phenylacetaldehyde, NAD) | H2O + NAD + phenylacetaldehyde → 2 H+ + NADH + phenylacetic acid | cytoplasm | 1.2.1.3 | ODQ69510.1 or ODQ70419.1 or ODQ72007.1 or ODQ73381.1 or ODQ75322.1 or ODQ69191.1 or ODQ69510.1 or ODQ70419.1 or ODQ72007.1 or ODQ73381.1 or ODQ75322.1 or ODQ69191.1 or ODQ69510.1 or ODQ70419.1 or ODQ72007.1 or ODQ73381.1 or ODQ75322.1 | -
aldehyde dehydrogenase (tryptophol, NAD) | H+ + indol-3-ylacetaldehyde + NADH → NAD + tryptophol | cytoplasm | 1.1.1.-, 1.1.1.1, 1.1.1.284 | ODQ68773.1 or ODQ69736.1 or ODQ69736.1 or ODQ73546.1 | -
aldehyde dehydrogenase (tryptophol, NAD) | H+ + indol-3-ylacetaldehyde + NADH → NAD + tryptophol | mitochondrion | 1.1.1.1 | ODQ68773.1 or ODQ69736.1 or ODQ69736.1 | -
formaldehyde dehydrogenase | formaldehyde + glutathione + NAD → H+ + NADH + S-formylglutathione | cytoplasm | 1.1.1.-, 1.1.1.1, 1.1.1.284 | ODQ73546.1 | -
succinate-semialdehyde dehydrogenase (NADP) | H2O + NADP(+) + succinic semialdehyde → 2 H+ + NADPH + succinate | cytoplasm | 1.2.1.16 | ODQ69191.1 or ODQ69510.1 or ODQ70419.1 or ODQ71777.1 or ODQ72007.1 or ODQ73381.1 or ODQ75322.1 | -
2-aminoadipate transaminase | 2-oxoadipic acid + L-glutamate ⇌ 2-oxoglutarate + L-2-aminoadipate | cytoplasm | 2.6.1.39, 2.6.1.57, 2.6.1.7 | ODQ72953.1 | -
aspartate transaminase | 2-oxoglutarate + L-aspartate ⇌ L-glutamate + oxaloacetate | cytoplasm | 2.6.1.1 | ODQ71164.1 or ODQ72051.1 | -
histidinol-phosphate transaminase | 3-(imidazol-4-yl)-2-oxopropyl dihydrogen phosphate + L-glutamate → 2-oxoglutarate + L-histidinol phosphate | cytoplasm | 2.6.1.9 | ODQ76348.1 | -
L-erythro-4-hydroxyglutamate:2-oxoglutarate aminotransferase | 2-oxoglutarate + erythro-4-hydroxy-L-glutamic acid → 4-hydroxy-2-oxoglutarate + L-glutamate | cytoplasm | 2.6.1.1 | ODQ71164.1 or ODQ72051.1 | -
phenylalanine transaminase | 2-oxoglutarate + L-phenylalanine ⇌ keto-phenylpyruvate + L-glutamate | cytoplasm | 2.6.1.39, 2.6.1.57 | ODQ70471.1 or ODQ70511.1 | -
phenylalanine transaminase | L-phenylalanine + pyruvate ⇌ keto-phenylpyruvate + L-alanine | cytoplasm | 2.6.1.57, 2.6.1.7 | ODQ70471.1 or ODQ70511.1 | -
tryptophan transaminase | keto-phenylpyruvate + L-tryptophan → indole-3-pyruvate + L-phenylalanine | cytoplasm | 2.6.1.57, 2.6.1.7 | ODQ70471.1 or ODQ70511.1 | -
tyrosine transaminase | 3-(4-hydroxyphenyl)pyruvate + L-alanine ⇌ L-tyrosine + pyruvate | cytoplasm | 2.6.1.57, 2.6.1.7 | ODQ70471.1 or ODQ70511.1 | -
tyrosine transaminase | 3-(4-hydroxyphenyl)pyruvate + L-glutamate ⇌ 2-oxoglutarate + L-tyrosine | cytoplasm | 2.6.1.39, 2.6.1.57 | ODQ70471.1 or ODQ70511.1 | -
tryptophan transaminase | 2-oxoglutarate + L-tryptophan → indole-3-pyruvate + L-glutamate | cytoplasm | 2.6.1.39, 2.6.1.57 | ODQ70471.1 or ODQ70511.1 | -
alcohol dehydrogenase (ethanol to acetaldehyde) | ethanol + NAD → acetaldehyde + H+ + NADH | cytoplasm | 1.1.1.1 | ODQ68773.1 or ODQ69736.1 | -
alcohol dehydrogenase, (acetaldehyde to ethanol) | acetaldehyde + H+ + NADH → ethanol + NAD | cytoplasm | 1.1.1.1 | ODQ68773.1 or ODQ69736.1 or ODQ69736.1 | -
acetaldehyde dehydrogenase | acetaldehyde + H2O + NAD → acetate + H+ + NADH | cytoplasm | 1.2.1.3 | ODQ69191.1 or ODQ69510.1 or ODQ70419.1 or ODQ71777.1 or ODQ72007.1 or ODQ73381.1 or ODQ75322.1 or ODQ69510.1 or ODQ70419.1 or ODQ72007.1 or ODQ73381.1 or ODQ75322.1 or ODQ69191.1 or ODQ69510.1 or ODQ70419.1 or ODQ72007.1 or ODQ73381.1 or ODQ75322.1 or ODQ70788.1 or ODQ69191.1 or ODQ69510.1 or ODQ70419.1 or ODQ72007.1 or ODQ73381.1 or ODQ75322.1 | -
aspartate transaminase | L-glutamate + oxaloacetate → 2-oxoglutarate + L-aspartate | mitochondrion | 2.6.1.1 | ODQ71164.1 or ODQ72051.1 | -
L-erythro-4-hydroxyglutamate:2-oxoglutarate aminotransferase | 2-oxoglutarate + erythro-4-hydroxy-L-glutamic acid → 4-hydroxy-2-oxoglutarate + L-glutamate | mitochondrion | 2.6.1.1 | ODQ71164.1 or ODQ72051.1 | -
aspartate transaminase | 2-oxoglutarate + L-aspartate ⇌ L-glutamate + oxaloacetate | peroxisome | 2.6.1.1 | ODQ71164.1 or ODQ72051.1 | -
tyrosine transaminase | 3-(4-hydroxyphenyl)pyruvate + L-glutamate → 2-oxoglutarate + L-tyrosine | peroxisome | 2.6.1.1 | ODQ71164.1 or ODQ72051.1 | -
L-erythro-4-hydroxyglutamate:2-oxoglutarate aminotransferase | 2-oxoglutarate + erythro-4-hydroxy-L-glutamic acid → 4-hydroxy-2-oxoglutarate + L-glutamate | peroxisome | 2.6.1.1 | ODQ71164.1 or ODQ72051.1 | -

Genes: ODQ72953.1, ODQ68773.1, ODQ69736.1, ODQ73546.1, ODQ69510.1, ODQ70419.1, ODQ72007.1, ODQ73381.1, ODQ75322.1, ODQ69191.1, ODQ70788.1, ODQ71164.1, ODQ72051.1, ODQ76348.1, ODQ70471.1, ODQ70511.1, ODQ71777.1